L-arginine biosynthesis II (acetyl cycle) in Oribacterium sinus F0268
Subsystem of Generated by homology with MetaCyc database (JunGeng/Microbiota-D3), a genome-scale metabolic model of Oribacterium sinus F0268. It holds 3 reactions and 3 genes.

1. L-ornithine carbamoyltransferase;ornithine carbamoyltransferase, catabolic (ORNCARBAMTRANSFER-RXN), EC 2.1.3.3
   carbamoyl phosphate + L-ornithine <-> L-citrulline + H+ + phosphate  (system)
   Genes: WP_007156220.1

2. arginosuccinate synthetase;argininosuccinate synthase (ARGSUCCINSYN-RXN), EC 6.3.4.5
   ATP + L-aspartate + L-citrulline -> AMP + L-arginino-succinate + diphosphate + H+  (system)
   Genes: WP_007157847.1

3. argininosuccinate lyase;argininosuccinase (ARGSUCCINLYA-RXN), EC 4.3.2.1
   L-arginino-succinate <-> L-arginine + fumarate  (system)
   Genes: WP_007157848.1

Genes: WP_007157847.1, WP_007157848.1, WP_007156220.1